# Cardiolipin Biosynthesis CL(18:0/18:1(11Z)/22:5(4Z,7Z,10Z,13Z,16Z)/18:0) (SMP0069587, PW070600)

Organism: Mus musculus
Category: Metabolic

## Steps
1. NADH + Dihydroxyacetone phosphate + Hydrogen Ion => NAD + Glycerol 3-phosphate; catalyst: Glycerol-3-phosphate dehydrogenase [NAD(+)], cytoplasmic (Gpd1)
2. Stearoyl-CoA + Glycerol 3-phosphate => Coenzyme A + LPA(18:0/0:0); catalyst: Glycerol-3-phosphate acyltransferase 1, mitochondrial (Gpam)
3. LPA(18:0/0:0) + cis-Vaccenoyl-CoA => Coenzyme A + PA(18:0/18:1(11Z)); catalyst: 1-acyl-sn-glycerol-3-phosphate acyltransferase epsilon (Agpat5)
4. Transport: PA(18:0/18:1(11Z)) [Mitochondrial Outer Membrane] => PA(18:0/18:1(11Z)) [Mitochondrial Inner Membrane]
5. Cytidine triphosphate + PA(18:0/18:1(11Z)) => CDP-DG(18:0/18:1(11Z)) + Pyrophosphate; catalyst: Phosphatidate cytidylyltransferase 2 (Cds2); EC 2.7.7.41
6. CDP-DG(18:0/18:1(11Z)) + Glycerol 3-phosphate => Cytidine monophosphate + PGP(18:0/18:1(11Z)); catalyst: CDP-diacylglycerol--glycerol-3-phosphate 3-phosphatidyltransferase, mitochondrial (Pgs1); EC 2.7.8.5
7. Water + PGP(18:0/18:1(11Z)) => PG(18:0/18:1(11Z)) + Phosphate; catalyst: Phosphatidylglycerophosphatase and protein-tyrosine phosphatase 1 (Ptpmt1)
8. CDP-DG(22:5(4Z,7Z,10Z,13Z,16Z)/18:0) + PG(18:0/18:1(11Z)) => Cytidine monophosphate + CL(18:0/18:1(11Z)/22:5(4Z,7Z,10Z,13Z,16Z)/18:0); catalyst: Cardiolipin synthase (CMP-forming) (Crls1)

## Linked pathways
Glycolysis via Dihydroxyacetone phosphate

## Proteins
Glycerol-3-phosphate acyltransferase 1, mitochondrial (Gpam, Q61586); Phosphatidylglycerophosphatase and protein-tyrosine phosphatase 1 (Ptpmt1, Q66GT5); CDP-diacylglycerol--glycerol-3-phosphate 3-phosphatidyltransferase, mitochondrial (Pgs1, Q8BHF7); Phosphatidate cytidylyltransferase 2 (Cds2, Q99L43); 1-acyl-sn-glycerol-3-phosphate acyltransferase epsilon (Agpat5, Q9D1E8); Cardiolipin synthase (CMP-forming) (Crls1, Q80ZM8); Glycerol-3-phosphate dehydrogenase [NAD(+)], cytoplasmic (Gpd1, P13707)

## Metabolites
CDP-DG(18:0/18:1(11Z)); CDP-DG(22:5(4Z,7Z,10Z,13Z,16Z)/18:0); CL(18:0/18:1(11Z)/22:5(4Z,7Z,10Z,13Z,16Z)/18:0); Coenzyme A; Cytidine monophosphate; Cytidine triphosphate; Dihydroxyacetone phosphate; Glycerol 3-phosphate; Hydrogen Ion; LPA(18:0/0:0); NAD; NADH; PA(18:0/18:1(11Z)); PG(18:0/18:1(11Z)); PGP(18:0/18:1(11Z)); Phosphate; Pyrophosphate; Stearoyl-CoA; Water; cis-Vaccenoyl-CoA

## Description
Cardiolipin (CL) is an important component of the inner mitochondrial membrane where it constitutes about 20% of the total lipid composition. It is essential for the optimal function of numerous enzymes that are involved in mitochondrial energy metabolism (Wikipedia). Cardiolipin biosynthesis occurs mainly in the mitochondria, but there also exists an alternative synthesis route for CDP-diacylglycerol that takes place in the endoplasmic reticulum. This second route may supplement this pathway. All membrane-localized enzymes are coloured dark green in the image. First, dihydroxyacetone phosphate (or glycerone phosphate) from glycolysis is used by the cytosolic enzyme glycerol-3-phosphate dehydrogenase [NAD(+)] to synthesize sn-glycerol 3-phosphate. Second, the mitochondrial outer membrane enzyme glycerol-3-phosphate acyltransferase esterifies an acyl-group to the sn-1 position of sn-glycerol 3-phosphate to form 1-acyl-sn-glycerol 3-phosphate (lysophosphatidic acid or LPA). Third, the enzyme 1-acyl-sn-glycerol-3-phosphate acyltransferase converts LPA into phosphatidic acid (PA or 1,2-diacyl-sn-glycerol 3-phosphate) by esterifying an acyl-group to the sn-2 position of the glycerol backbone. PA is then transferred to the inner mitochondrial membrane to continue cardiolipin synthesis. Fourth, magnesium-dependent phosphatidate cytidylyltransferase catalyzes the conversion of PA into CDP-diacylglycerol. Fifth, CDP-diacylglycerol--glycerol-3-phosphate 3-phosphatidyltransferase synthesizes phosphatidylglycerophosphate (PGP). Sixth, phosphatidylglycerophosphatase and protein-tyrosine phosphatase dephosphorylates PGP to form phosphatidylglycerol (PG). Last, cardiolipin synthase catalyzes the synthesis of cardiolipin by transferring a phosphatidyl group from a second CDP-diacylglycerol to PG. It requires a divalent metal cation cofactor.